One subsystem of Psychrobacter_cryohalolentis_S24_bc20__testmultiplegenomes.RAST.fbamodel (TheMEMOLab/SalmonMicrobialGenomeAtlas_SMGA), a genome-scale metabolic model of Psychrobacter cryohalolentis: 24 reactions and 29 genes.
The model file names no subsystems; reactions are grouped by the subsystem or pathway that their identifiers have in BiGG, VMH, KEGG or MetaCyc, so a group may be only a fragment of its pathway.

1. N-Methylimidazolidine-2,4-dione amidohydrolase (ATP-hydrolysing), EC 3.5.2.14
   2 H2O + ATP + N-Methylhydantoin → ADP + Phosphate + 2 H+ + N-Carbamoylsarcosine  (cytosol_0)
   Genes: Psychrobacter_cryohalolentis_S24_bc20__testmultiplegenomes.RAST.CDS.1496 or Psychrobacter_cryohalolentis_S24_bc20__testmultiplegenomes.RAST.CDS.1497

2. N2-Acetyl-L-ornithine:2-oxoglutarate aminotransferase, EC 2.6.1.11
   2-Oxoglutarate + N-Acetylornithine ⇌ L-Glutamate + 2-Acetamido-5-oxopentanoate  (cytosol_0)
   Genes: Psychrobacter_cryohalolentis_S24_bc20__testmultiplegenomes.RAST.CDS.1530

3. ATP:L-glutamate 5-phosphotransferase, EC 2.7.2.11
   ATP + L-Glutamate → ADP + L-Glutamyl 5-phosphate  (cytosol_0)
   Genes: Psychrobacter_cryohalolentis_S24_bc20__testmultiplegenomes.RAST.CDS.1824

4. L glutamate 5 semialdehyde NADP plus 5 oxidoreductase phosphorylating, EC 1.2.1.41
   NADPH + H+ + L-Glutamyl 5-phosphate → NADP + Phosphate + L-Glutamate5-semialdehyde  (cytosol_0)
   Genes: Psychrobacter_cryohalolentis_S24_bc20__testmultiplegenomes.RAST.CDS.357

5. L-glutamate 5-semialdehyde dehydratase (spontaneous)
   L-Glutamate5-semialdehyde → H2O + H+ + 1-Pyrroline-5-carboxylate  (cytosol_0)
   Genes: unknown gene

6. Proline dehydrogenase, EC 1.5.99.8
   FAD + L-Proline ⇌ FADH2 + 1-Pyrroline-5-carboxylate  (cytosol_0)
   Genes: Psychrobacter_cryohalolentis_S24_bc20__testmultiplegenomes.RAST.CDS.1264 or Psychrobacter_cryohalolentis_S24_bc20__testmultiplegenomes.RAST.CDS.1263

7. L-Proline:NADP+ 5-oxidoreductase, EC 1.5.1.2
   NADP + L-Proline ⇌ NADPH + 2 H+ + 1-Pyrroline-5-carboxylate  (cytosol_0)
   Genes: Psychrobacter_cryohalolentis_S24_bc20__testmultiplegenomes.RAST.CDS.185

8. L-Proline:NAD+ 5-oxidoreductase, EC 1.5.1.2
   NAD + L-Proline ⇌ NADH + 2 H+ + 1-Pyrroline-5-carboxylate  (cytosol_0)
   Genes: Psychrobacter_cryohalolentis_S24_bc20__testmultiplegenomes.RAST.CDS.185

9. L-Glutamate 5-semialdehyde:NAD+ oxidoreductase, EC 1.2.1.88, 1.5.1.12
   H2O + NAD + L-Glutamate5-semialdehyde → NADH + L-Glutamate + 2 H+  (cytosol_0)
   Genes: Psychrobacter_cryohalolentis_S24_bc20__testmultiplegenomes.RAST.CDS.1264 or Psychrobacter_cryohalolentis_S24_bc20__testmultiplegenomes.RAST.CDS.1263

10. Acetyl-CoA:L-glutamate N-acetyltransferase, EC 2.3.1.1
   Acetyl-CoA + L-Glutamate → CoA + H+ + N-Acetyl-L-glutamate  (cytosol_0)
   Genes: (Psychrobacter_cryohalolentis_S24_bc20__testmultiplegenomes.RAST.CDS.1324 or Psychrobacter_cryohalolentis_S24_bc20__testmultiplegenomes.RAST.CDS.2586) or (Psychrobacter_cryohalolentis_S24_bc20__testmultiplegenomes.RAST.CDS.2103 or Psychrobacter_cryohalolentis_S24_bc20__testmultiplegenomes.RAST.CDS.2216)

11. N2-Acetyl-L-ornithine:L-glutamate N-acetyltransferase, EC 2.3.1.35
   L-Glutamate + N-Acetylornithine ⇌ Ornithine + N-Acetyl-L-glutamate  (cytosol_0)
   Genes: Psychrobacter_cryohalolentis_S24_bc20__testmultiplegenomes.RAST.CDS.1324

12. L ornithine carboxy lyase putrescine forming, EC 4.1.1.17
   Ornithine + H+ → CO2 + Putrescine  (cytosol_0)
   Genes: Psychrobacter_cryohalolentis_S24_bc20__testmultiplegenomes.RAST.CDS.36

13. carboxyspermidine NADP plus oxidoreductase, EC 1.5.1.-, 1.5.1.43
   NADPH + H+ + Putrescine + L-Aspartate4-semialdehyde ⇌ H2O + NADP + (2S)-2-amino-5-[(3-aminopropyl)amino]pentanoate  (cytosol_0)
   Genes: Psychrobacter_cryohalolentis_S24_bc20__testmultiplegenomes.RAST.CDS.1632

14. carboxyspermidine carboxy-lyase (spermidine-forming), EC 4.1.1.-, 4.1.1.96
   H+ + (2S)-2-amino-5-[(3-aminopropyl)amino]pentanoate → CO2 + Spermidine  (cytosol_0)
   Genes: Psychrobacter_cryohalolentis_S24_bc20__testmultiplegenomes.RAST.CDS.1633

15. L ornithine ammonia lyase cyclizing L proline forming, EC 4.3.1.12
   Ornithine → NH3 + L-Proline  (cytosol_0)
   Genes: Psychrobacter_cryohalolentis_S24_bc20__testmultiplegenomes.RAST.CDS.1951 or Psychrobacter_cryohalolentis_S24_bc20__testmultiplegenomes.RAST.CDS.1005 or Psychrobacter_cryohalolentis_S24_bc20__testmultiplegenomes.RAST.CDS.975

16. Carbamoyl-phosphate:L-ornithine carbamoyltransferase, EC 2.1.3.3
   Ornithine + Carbamoylphosphate → Phosphate + H+ + Citrulline  (cytosol_0)
   Genes: Psychrobacter_cryohalolentis_S24_bc20__testmultiplegenomes.RAST.CDS.1588

17. ATP:N-acetyl-L-glutamate 5-phosphotransferase, EC 2.7.2.8
   ATP + N-Acetyl-L-glutamate ⇌ ADP + n-acetylglutamyl-phosphate  (cytosol_0)
   Genes: Psychrobacter_cryohalolentis_S24_bc20__testmultiplegenomes.RAST.CDS.636

18. N acetyl L glutamate 5 semialdehyde NADP plus 5 oxidoreductase phosphrylating, EC 1.2.1.38
   NADPH + H+ + n-acetylglutamyl-phosphate → NADP + Phosphate + 2-Acetamido-5-oxopentanoate  (cytosol_0)
   Genes: Psychrobacter_cryohalolentis_S24_bc20__testmultiplegenomes.RAST.CDS.1822

19. 4-Guanidinobutanoate amidinohydrolase, EC 3.5.3.7
   H2O + 4-Guanidinobutanoate ⇌ Urea + GABA  (cytosol_0)
   Genes: Psychrobacter_cryohalolentis_S24_bc20__testmultiplegenomes.RAST.CDS.1693

20. L-Arginine amidinohydrolase, EC 3.5.3.1
   H2O + L-Arginine → Ornithine + Urea  (cytosol_0)
   Genes: Psychrobacter_cryohalolentis_S24_bc20__testmultiplegenomes.RAST.CDS.1950

21. 4-Aminobutyraldehyde:NAD+ oxidoreductase, EC 1.2.1.3
   H2O + NADP + 4-Aminobutanal → NADPH + 2 H+ + GABA  (cytosol_0)
   Genes: Psychrobacter_cryohalolentis_S24_bc20__testmultiplegenomes.RAST.CDS.1132 or Psychrobacter_cryohalolentis_S24_bc20__testmultiplegenomes.RAST.CDS.1202 or Psychrobacter_cryohalolentis_S24_bc20__testmultiplegenomes.RAST.CDS.1997

22. 4-aminobutanal:NAD+ 1-oxidoreductase, EC 1.2.1.-, 1.2.1.19, 1.2.1.3
   H2O + NAD + 4-Aminobutanal → NADH + 2 H+ + GABA  (cytosol_0)
   Genes: (Psychrobacter_cryohalolentis_S24_bc20__testmultiplegenomes.RAST.CDS.1997 or Psychrobacter_cryohalolentis_S24_bc20__testmultiplegenomes.RAST.CDS.1202 or Psychrobacter_cryohalolentis_S24_bc20__testmultiplegenomes.RAST.CDS.1132) or Psychrobacter_cryohalolentis_S24_bc20__testmultiplegenomes.RAST.CDS.1031

23. Agmatine iminohydrolase, EC 3.5.3.12
   H2O + Agmatine → NH3 + N-Carbamoylputrescine  (cytosol_0)
   Genes: Psychrobacter_cryohalolentis_S24_bc20__testmultiplegenomes.RAST.CDS.894

24. N-Carbamoylputrescine amidohydrolase, EC 3.5.1.53
   H2O + 2 H+ + N-Carbamoylputrescine → CO2 + NH3 + Putrescine  (cytosol_0)
   Genes: Psychrobacter_cryohalolentis_S24_bc20__testmultiplegenomes.RAST.CDS.895

Subsystem: Arginine and proline metabolism